One subsystem of blankName (saracardoso/Metabolic_Models), a genome-scale metabolic model of Homo sapiens: 4034 reactions and 586 genes (part 3 of 21).

reaction | equation | compartment | EC | gene rule | PMID
MAR06137 | bilirubin-bisglucuronoside [extracellular] + HCO3- [cytosol] + S-glutathionyl-2-4-dinitrobenzene [cytosol] -> bilirubin-bisglucuronoside [cytosol] + HCO3- [extracellular] + S-glutathionyl-2-4-dinitrobenzene [extracellular] | several | - | SLCO1B1 | 14579113, 11076396 Closed in the default model.
MAR06138 | bilirubin-bisglucuronoside [extracellular] + HCO3- [cytosol] + S-glutathionyl-ethacrynic acid [cytosol] -> bilirubin-bisglucuronoside [cytosol] + HCO3- [extracellular] + S-glutathionyl-ethacrynic acid [extracellular] | several | - | SLCO1B1 | 14579113, 11076396 Closed in the default model.
MAR08631 | bilirubin-bisglucuronoside [extracellular] + HCO3- [cytosol] -> bilirubin-bisglucuronoside [cytosol] + HCO3- [extracellular] | several | - | SLCO1B1 | - Closed in the default model.
MAR06105 | GSH [cytosol] + HCO3- [cytosol] + thromboxane B2 [extracellular] -> GSH [extracellular] + HCO3- [extracellular] + thromboxane B2 [cytosol] | several | - | SLCO1B1 | 11076394, 11076396, 14579113 Closed in the default model.
MAR06253 | thromboxane B2 [cytosol] <-> thromboxane B2 [extracellular] | several | - | SLC22A10 | 12883891, 12856180, 11023036, 1554704, 18021224, 4553030, 793184, 8725559, 8781017, 12739169
MAR06145 | glutathionyl-leukotriene C4 [cytosol] + HCO3- [cytosol] + thromboxane B2 [extracellular] -> glutathionyl-leukotriene C4 [extracellular] + HCO3- [extracellular] + thromboxane B2 [cytosol] | several | - | SLCO1B1 | 14579113, 11076396 Closed in the default model.
Transport of Thromboxane B2 | thromboxane B2 [cytosol] -> thromboxane B2 [endoplasmic reticulum] | several | - | - | - Closed in the default model.
Transport of Thromboxane B2 | ATP [cytosol] + H2O [cytosol] + thromboxane B2 [cytosol] -> ADP [cytosol] + H+ [cytosol] + Pi [cytosol] + thromboxane B2 [extracellular] | several | - | - | 15070098 Closed in the default model.
MAR06146 | HCO3- [cytosol] + S-glutathionyl-2-4-dinitrobenzene [cytosol] + thromboxane B2 [extracellular] -> HCO3- [extracellular] + S-glutathionyl-2-4-dinitrobenzene [extracellular] + thromboxane B2 [cytosol] | several | - | SLCO1B1 | 14579113, 11076396 Closed in the default model.
MAR06147 | HCO3- [cytosol] + S-glutathionyl-ethacrynic acid [cytosol] + thromboxane B2 [extracellular] -> HCO3- [extracellular] + S-glutathionyl-ethacrynic acid [extracellular] + thromboxane B2 [cytosol] | several | - | SLCO1B1 | 14579113, 11076396 Closed in the default model.
MAR06106 | GSH [cytosol] + HCO3- [cytosol] + leukotriene E4 [extracellular] -> GSH [extracellular] + HCO3- [extracellular] + leukotriene E4 [cytosol] | several | - | SLCO1B1 | 11076394, 11076396, 14579113 Closed in the default model.
MAR01086 | leukotriene E4 [cytosol] <-> leukotriene E4 [extracellular] | several | - | SLC22A10 | 12883891, 12856180, 11023036, 1554704, 18021224, 4553030, 793184, 8725559, 8781017, 12739169
MAR06154 | glutathionyl-leukotriene C4 [cytosol] + HCO3- [cytosol] + leukotriene E4 [extracellular] -> glutathionyl-leukotriene C4 [extracellular] + HCO3- [extracellular] + leukotriene E4 [cytosol] | several | - | SLCO1B1 | 14579113, 11076396 Closed in the default model.
MAR01286 | leukotriene E4 [cytosol] -> leukotriene E4 [peroxisome] | several | - | - | -
MAR01089 | leukotriene E4 [cytosol] <-> leukotriene E4 [nucleus] | several | - | - | -
MAR06155 | HCO3- [cytosol] + leukotriene E4 [extracellular] + S-glutathionyl-2-4-dinitrobenzene [cytosol] -> HCO3- [extracellular] + leukotriene E4 [cytosol] + S-glutathionyl-2-4-dinitrobenzene [extracellular] | several | - | SLCO1B1 | 14579113, 11076396 Closed in the default model.
MAR06156 | HCO3- [cytosol] + leukotriene E4 [extracellular] + S-glutathionyl-ethacrynic acid [cytosol] -> HCO3- [extracellular] + leukotriene E4 [cytosol] + S-glutathionyl-ethacrynic acid [extracellular] | several | - | SLCO1B1 | 14579113, 11076396 Closed in the default model.
MAR06107 | bilirubin-monoglucuronoside [extracellular] + GSH [cytosol] + HCO3- [cytosol] -> bilirubin-monoglucuronoside [cytosol] + GSH [extracellular] + HCO3- [extracellular] | several | - | SLCO1B1 | 11076394, 11076396, 14579113 Closed in the default model.
MAR06258 | bilirubin-monoglucuronoside [cytosol] -> bilirubin-monoglucuronoside [extracellular] | several | - | SLC22A10 | 12883891, 12856180, 11023036, 1554704, 18021224, 4553030, 793184, 8725559, 8781017, 12739169 Closed in the default model.
MAR06160 | bilirubin-monoglucuronoside [extracellular] + glutathionyl-leukotriene C4 [cytosol] + HCO3- [cytosol] -> bilirubin-monoglucuronoside [cytosol] + glutathionyl-leukotriene C4 [extracellular] + HCO3- [extracellular] | several | - | SLCO1B1 | 14579113, 11076396 Closed in the default model.
MAR08633 | ATP [cytosol] + bilirubin-monoglucuronoside [cytosol] + H2O [cytosol] -> ADP [cytosol] + bilirubin-monoglucuronoside [extracellular] + H+ [cytosol] + Pi [cytosol] | several | - | ABCC1 | - Closed in the default model.
MAR06161 | bilirubin-monoglucuronoside [extracellular] + HCO3- [cytosol] + S-glutathionyl-2-4-dinitrobenzene [cytosol] -> bilirubin-monoglucuronoside [cytosol] + HCO3- [extracellular] + S-glutathionyl-2-4-dinitrobenzene [extracellular] | several | - | SLCO1B1 | 14579113, 11076396 Closed in the default model.
Glucuronidated Compound Transport | bilirubin-monoglucuronoside [cytosol] -> bilirubin-monoglucuronoside [endoplasmic reticulum] | several | - | - | - Closed in the default model.
MAR01897 | ATP [endoplasmic reticulum] + bilirubin-monoglucuronoside [endoplasmic reticulum] + H2O [endoplasmic reticulum] -> ADP [endoplasmic reticulum] + bilirubin-monoglucuronoside [extracellular] + H+ [endoplasmic reticulum] + Pi [endoplasmic reticulum] | several | - | ABCC2 or ABCC1 | 16983557, 16847695 Closed in the default model.
MAR06162 | bilirubin-monoglucuronoside [extracellular] + HCO3- [cytosol] + S-glutathionyl-ethacrynic acid [cytosol] -> bilirubin-monoglucuronoside [cytosol] + HCO3- [extracellular] + S-glutathionyl-ethacrynic acid [extracellular] | several | - | SLCO1B1 | 14579113, 11076396 Closed in the default model.
MAR08632 | bilirubin-monoglucuronoside [extracellular] + HCO3- [cytosol] -> bilirubin-monoglucuronoside [cytosol] + HCO3- [extracellular] | several | - | SLCO1B3 or SLCO1B1 | - Closed in the default model.
MAR06108 | bilirubin [extracellular] + glutathionyl-leukotriene C4 [cytosol] + HCO3- [cytosol] -> bilirubin [cytosol] + glutathionyl-leukotriene C4 [extracellular] + HCO3- [extracellular] | several | - | SLCO1A2 and SLCO1B3 | 14579113, 11076396 Closed in the default model.
MAR06109 | bilirubin [extracellular] + HCO3- [cytosol] + S-glutathionyl-2-4-dinitrobenzene [cytosol] -> bilirubin [cytosol] + HCO3- [extracellular] + S-glutathionyl-2-4-dinitrobenzene [extracellular] | several | - | SLCO1A2 and SLCO1B3 | 14579113, 11076396 Closed in the default model.
MAR06110 | bilirubin [extracellular] + HCO3- [cytosol] + S-glutathionyl-ethacrynic acid [cytosol] -> bilirubin [cytosol] + HCO3- [extracellular] + S-glutathionyl-ethacrynic acid [extracellular] | several | - | SLCO1A2 and SLCO1B3 | 14579113, 11076396 Closed in the default model.
MAR06243 | serotonin [cytosol] <-> serotonin [extracellular] | several | - | SLC22A2 or SLC22A3 or SLC29A4 or SLC22A1 | 12883891
MAR06215 | GSH [cytosol] + HCO3- [cytosol] + serotonin [extracellular] -> GSH [extracellular] + HCO3- [extracellular] + serotonin [cytosol] | several | - | SLCO1A2 and SLCO1B3 | 14579113 Closed in the default model.
MAR06244 | 2 K+ [cytosol] + 2 Na+ [extracellular] + serotonin [extracellular] -> 2 K+ [extracellular] + 2 Na+ [cytosol] + serotonin [cytosol] | several | - | SLC6A4 | - Closed in the default model.
MAR09612 | Na+ [extracellular] + serotonin [extracellular] -> Na+ [cytosol] + serotonin [cytosol] | several | - | - | - Closed in the default model.
Serotonin Transport by Ent4 | H+ [extracellular] + serotonin [extracellular] -> H+ [cytosol] + serotonin [cytosol] | several | - | SLC29A4 | - Closed in the default model.
MAR06241 | noradrenaline [cytosol] -> noradrenaline [extracellular] | several | - | SLC22A2 or SLC22A3 or SLC29A4 or SLC22A1 | 12883891 Closed in the default model.
MAR06214 | GSH [cytosol] + HCO3- [cytosol] + noradrenaline [extracellular] -> GSH [extracellular] + HCO3- [extracellular] + noradrenaline [cytosol] | several | - | SLCO1A2 and SLCO1B3 | 14579113 Closed in the default model.
MAR07637 | 2 ATP [cytosol] + 2 H2O [cytosol] + 3 noradrenaline [cytosol] -> 2 ADP [cytosol] + 2 H+ [cytosol] + 3 noradrenaline [extracellular] + 2 Pi [cytosol] | several | - | SLC18A1 or SLC18A2 | -
MAR06242 | 2 Na+ [extracellular] + noradrenaline [extracellular] -> 2 Na+ [cytosol] + noradrenaline [cytosol] | several | - | SLC6A2 or SLC6A3 | - Closed in the default model.
Secretion of Noradrenaline  via Secretory Vesicle (ATP Driven) | ATP [cytosol] + H2O [cytosol] + noradrenaline [cytosol] -> ADP [cytosol] + H+ [cytosol] + noradrenaline [extracellular] + Pi [cytosol] | several | 2.7.7.18 | SLC18A1 or SLC18A2 | 12827358, 15383652 Closed in the default model.
MAR09615 | Na+ [extracellular] + noradrenaline [extracellular] -> Na+ [cytosol] + noradrenaline [cytosol] | several | - | SLC6A2 or SLC6A3 | - Closed in the default model.
MAR06270 | prostaglandin F1alpha [cytosol] -> prostaglandin F1alpha [extracellular] | several | - | SLC22A10 | 12883891, 12856180, 11023036, 1554704, 18021224, 4553030, 793184, 8725559, 8781017, 12739169 Closed in the default model.
MAR06196 | glutathionyl-leukotriene C4 [cytosol] + HCO3- [cytosol] + prostaglandin F1alpha [extracellular] -> glutathionyl-leukotriene C4 [extracellular] + HCO3- [extracellular] + prostaglandin F1alpha [cytosol] | several | - | SLCO1B1 | 14579113, 11076396 Closed in the default model.
MAR06197 | HCO3- [cytosol] + prostaglandin F1alpha [extracellular] + S-glutathionyl-2-4-dinitrobenzene [cytosol] -> HCO3- [extracellular] + prostaglandin F1alpha [cytosol] + S-glutathionyl-2-4-dinitrobenzene [extracellular] | several | - | SLCO1B1 | 14579113, 11076396 Closed in the default model.
MAR06198 | HCO3- [cytosol] + prostaglandin F1alpha [extracellular] + S-glutathionyl-ethacrynic acid [cytosol] -> HCO3- [extracellular] + prostaglandin F1alpha [cytosol] + S-glutathionyl-ethacrynic acid [extracellular] | several | - | SLCO1B1 | 14579113, 11076396 Closed in the default model.
MAR01331 | prostaglandin D2 [cytosol] <-> prostaglandin D2 [endoplasmic reticulum] | several | - | - | -
MAR06262 | prostaglandin B2 [cytosol] -> prostaglandin B2 [extracellular] | several | - | SLC22A10 | 12883891, 12856180, 11023036, 1554704, 18021224, 4553030, 793184, 8725559, 8781017, 12739169 Closed in the default model.
MAR06172 | glutathionyl-leukotriene C4 [cytosol] + HCO3- [cytosol] + prostaglandin B2 [extracellular] -> glutathionyl-leukotriene C4 [extracellular] + HCO3- [extracellular] + prostaglandin B2 [cytosol] | several | - | SLCO1B1 | 14579113, 11076396 Closed in the default model.
MAR06173 | HCO3- [cytosol] + prostaglandin B2 [extracellular] + S-glutathionyl-2-4-dinitrobenzene [cytosol] -> HCO3- [extracellular] + prostaglandin B2 [cytosol] + S-glutathionyl-2-4-dinitrobenzene [extracellular] | several | - | SLCO1B1 | 14579113, 11076396 Closed in the default model.
MAR06174 | HCO3- [cytosol] + prostaglandin B2 [extracellular] + S-glutathionyl-ethacrynic acid [cytosol] -> HCO3- [extracellular] + prostaglandin B2 [cytosol] + S-glutathionyl-ethacrynic acid [extracellular] | several | - | SLCO1B1 | 14579113, 11076396 Closed in the default model.
MAR06256 | leukotriene F4 [cytosol] -> leukotriene F4 [extracellular] | several | - | SLC22A10 | 12883891, 12856180, 11023036, 1554704, 18021224, 4553030, 793184, 8725559, 8781017, 12739169 Closed in the default model.
MAR06157 | glutathionyl-leukotriene C4 [cytosol] + HCO3- [cytosol] + leukotriene F4 [extracellular] -> glutathionyl-leukotriene C4 [extracellular] + HCO3- [extracellular] + leukotriene F4 [cytosol] | several | - | SLCO1B1 | 14579113, 11076396 Closed in the default model.
MAR06158 | HCO3- [cytosol] + leukotriene F4 [extracellular] + S-glutathionyl-2-4-dinitrobenzene [cytosol] -> HCO3- [extracellular] + leukotriene F4 [cytosol] + S-glutathionyl-2-4-dinitrobenzene [extracellular] | several | - | SLCO1B1 | 14579113, 11076396 Closed in the default model.
MAR06159 | HCO3- [cytosol] + leukotriene F4 [extracellular] + S-glutathionyl-ethacrynic acid [cytosol] -> HCO3- [extracellular] + leukotriene F4 [cytosol] + S-glutathionyl-ethacrynic acid [extracellular] | several | - | SLCO1B1 | 14579113, 11076396 Closed in the default model.
MAR06255 | leukotriene B4 [cytosol] -> leukotriene B4 [extracellular] | several | - | SLC22A10 | 12883891, 12856180, 11023036, 1554704, 18021224, 4553030, 793184, 8725559, 8781017, 12739169 Closed in the default model.
MAR06151 | glutathionyl-leukotriene C4 [cytosol] + HCO3- [cytosol] + leukotriene B4 [extracellular] -> glutathionyl-leukotriene C4 [extracellular] + HCO3- [extracellular] + leukotriene B4 [cytosol] | several | - | SLCO1B1 | 14579113, 11076396 Closed in the default model.
MAR01104 | leukotriene B4 [cytosol] <-> leukotriene B4 [peroxisome] | several | - | - | -
MAR08915 | leukotriene B4 [cytosol] <-> leukotriene B4 [endoplasmic reticulum] | several | - | - | -
MAR06152 | HCO3- [cytosol] + leukotriene B4 [extracellular] + S-glutathionyl-2-4-dinitrobenzene [cytosol] -> HCO3- [extracellular] + leukotriene B4 [cytosol] + S-glutathionyl-2-4-dinitrobenzene [extracellular] | several | - | SLCO1B1 | 14579113, 11076396 Closed in the default model.
MAR06153 | HCO3- [cytosol] + leukotriene B4 [extracellular] + S-glutathionyl-ethacrynic acid [cytosol] -> HCO3- [extracellular] + leukotriene B4 [cytosol] + S-glutathionyl-ethacrynic acid [extracellular] | several | - | SLCO1B1 | 14579113, 11076396 Closed in the default model.
MAR05443 | ATP [cytosol] + glutathionyl-leukotriene C4 [cytosol] + H2O [cytosol] -> ADP [cytosol] + glutathionyl-leukotriene C4 [extracellular] + H+ [cytosol] + Pi [cytosol] | several | - | ABCC5 | - Closed in the default model.
MAR06123 | arachidonate [extracellular] + glutathionyl-leukotriene C4 [cytosol] + HCO3- [cytosol] -> arachidonate [cytosol] + glutathionyl-leukotriene C4 [extracellular] + HCO3- [extracellular] | several | - | SLCO1B1 | 14579113, 11076396 Closed in the default model.
MAR00411 | arachidonate [cytosol] + ATP [cytosol] + H2O [cytosol] -> ADP [cytosol] + arachidonate [extracellular] + H+ [cytosol] + Pi [cytosol] | several | - | ABCA1 | 16858612 Closed in the default model.
MAR00016 | 0.0001 (10Z)-heptadecenoic acid + 0.0023 (11Z,14Z)-eicosadienoic acid + 0.0003 (11Z,14Z,17Z)-eicosatrienoic acid + 0.0002 (13Z)-eicosenoic acid + 0.003 (13Z)-octadecenoic acid + 0.0001 (13Z,16Z)-docosadienoic acid + 0.0001 (4Z,7Z,10Z,13Z,16Z)-DPA + 0.0001 (6Z,9Z)-octadecadienoic acid + 0.0001 (6Z,9Z,12Z,15Z,18Z)-TPA + 0.0001 (6Z,9Z,12Z,15Z,18Z,21Z)-THA + 0.0001 (7Z)-octadecenoic acid + 0.0004 (7Z)-tetradecenoic acid + 0.0023 (9E)-tetradecenoic acid + 0.0001 (9Z,12Z,15Z,18Z)-TTA + 0.0001 (9Z,12Z,15Z,18Z,21Z)-TPA + 0.0001 10,13,16,19-docosatetraenoic acid + 0.0001 10,13,16-docosatriynoic acid + 0.0001 12,15,18,21-tetracosatetraenoic acid + 0.0001 13,16,19-docosatrienoic acid + 0.0045 7-palmitoleic acid + 0.0002 8,11-eicosadienoic acid + 0.001 9-eicosenoic acid + 0.0037 9-heptadecylenic acid + 0.0008 adrenic acid + 0.0051 arachidonate + 0.0002 behenic acid + 0.0001 cerotic acid + 0.0001 cis-cetoleic acid + 0.0002 cis-erucic acid + 0.0046 cis-gondoic acid + 0.0204 cis-vaccenic acid + 0.0012 DHA + 0.0021 dihomo-gamma-linolenate + 0.0009 DPA + 0.0009 eicosanoate + 0.0001 elaidate + 0.0009 EPA + 0.0005 gamma-linolenate + 0.0001 henicosanoic acid + 0.0061 lauric acid + 0.0001 lignocerate + 0.1573 linoleate + 0.0073 linolenate + 0.0001 margaric acid + 0.0001 mead acid + 0.035 myristic acid + 0.0001 nervonic acid + 0.0001 nonadecylic acid + 0.383 oleate + 0.0004 omega-3-arachidonic acid + 0.2478 palmitate + 0.0395 palmitolate + 0.0039 pentadecylic acid + 0.0001 physeteric acid + 0.0613 stearate + 0.0001 stearidonic acid + 0.0001 tricosanoic acid + 0.0001 tridecylic acid + 0.0001 ximenic acid -> NEFA blood pool out | extracellular | - | - | - Closed in the default model.
MAR00408 | arachidonate [extracellular] -> arachidonate [cytosol] | several | - | SLC27A6 or FABP3 or SLC27A1 or CD36 or SLC27A3 or FABP2 or FABP1 or FABP7 or FABP5 or SLC27A4 or FABP6 or FABP4 or FABP12 or FABP9 | 12883891, 12856180, 11023036, 1554704, 18021224, 4553030, 793184, 8725559, 8781017, 12739169
MAR00984 | arachidonate [cytosol] <-> arachidonate [nucleus] | several | - | - | -
Intracellular Transport | arachidonate [cytosol] <-> arachidonate [endoplasmic reticulum] | several | - | - | -
ATP-Binding Cassette (ABC) Tcdb:3.A.1.203.3 | arachidonate [cytosol] + ATP [cytosol] + H2O [cytosol] -> ADP [cytosol] + arachidonate [peroxisome] + H+ [cytosol] + Pi [cytosol] | several | - | ABCD1 | 18619829
Utilized Transport | arachidonate [cytosol] + L-carnitine [endoplasmic reticulum] -> arachidonate [endoplasmic reticulum] + L-carnitine [cytosol] | several | - | - | 17466261 Closed in the default model.
MAR08676 | L-carnitine [cytosol] <-> L-carnitine [extracellular] | several | - | SLC22A4 or SLC22A5 | -
MAR08677 | L-carnitine [extracellular] + Na+ [extracellular] -> L-carnitine [cytosol] + Na+ [cytosol] | several | - | SLC22A16 or SLC22A15 or SLC22A5 | - Closed in the default model.
MAR00158 | butyryl-CoA [mitochondria] + L-carnitine [cytosol] <-> butyryl-CoA [cytosol] + L-carnitine [mitochondria] | several | - | ELOVL5 or AGPAT4 or PNPLA3 or TAFAZZIN or LPCAT3 or LPGAT1 or MBOAT7 or ESCO1 or MBOAT2 or EGFR or OXSM or AGPAT3 or SLC33A1 or ELOVL6 or ESCO2 or LPCAT4 or HYAL3 or ELOVL2 | 14598172, 6361812, 8132483
MAR00157 | butyryl-CoA [cytosol] -> butyryl-CoA [mitochondria] | several | - | - | - Closed in the default model.
Transport of Hexadecenoate (N-C16:1) via Carnitine Antiport, Mitochondrial | L-carnitine [mitochondria] + palmitolate [cytosol] -> L-carnitine [cytosol] + palmitolate [mitochondria] | several | 2.7.1.91 | - | 22041191 Closed in the default model.
MAR02590 | L-carnitine [cytosol] -> L-carnitine [mitochondria] | several | - | SLC25A20 or SLC22A5 | 10460205, 1296165, 16288981, 17466261, 2199597, 6219439, 6361812, 8353366 Closed in the default model.
MAR03026 | L-carnitine [cytosol] <-> L-carnitine [peroxisome] | several | - | SLC22A5 | 10460205, 1296165, 16288981, 17466261, 2199597, 6219439, 6361812, 8353366
Facilitated Diffusion | L-carnitine [cytosol] + L-palmitoylcarnitine [peroxisome] <-> L-carnitine [peroxisome] + L-palmitoylcarnitine [cytosol] | several | - | - | 14598172, 1735445, 18406340, 1988962, 2351134, 2355017, 6361812, 7892212, 8132483
Esterification of Butyrylcoa to Butyrylcarnitine for Transport | butyryl-CoA + L-carnitine <-> CoA + O-butanoylcarnitine | peroxisome | - | CROT | 11356164, 15492013
Transport of Bytyrylcarnitine from Peroxisomes | O-butanoylcarnitine [peroxisome] <-> O-butanoylcarnitine [cytosol] | several | - | SLC25A20 | 11257506
Transport of Bytyrylcarnitine into Mitochondrial Matrix | O-butanoylcarnitine [cytosol] -> O-butanoylcarnitine [mitochondria] | several | - | SLC25A20 | 11257506 Closed in the default model.
Transport of Butyryl Carnitine | O-butanoylcarnitine [extracellular] <-> O-butanoylcarnitine [cytosol] | several | - | - | -
Esterification of Of Hexanoylcoa for Transport into Cytosol | hexanoyl-CoA + L-carnitine -> CoA + Hexanoyl Carnitine | peroxisome | - | CROT | 15492013 Closed in the default model.
Transport of Hexanoylcarnitine into Cytosol | Hexanoyl Carnitine [peroxisome] -> Hexanoyl Carnitine [cytosol] | several | - | SLC25A20 | 11257506 Closed in the default model.
Transport of Hexanoyl Carnitine | Hexanoyl Carnitine [extracellular] <-> Hexanoyl Carnitine [cytosol] | several | - | - | -
Transport of L-Palmitoylcarnitine | L-palmitoylcarnitine [cytosol] + Na+ [cytosol] -> Na+ [extracellular] + L-palmitoylcarnitine [extracellular] | several | - | SLC22A5 | - Closed in the default model.
Transport of L-Palmitoylcarnitine | L-palmitoylcarnitine [extracellular] <-> L-palmitoylcarnitine [cytosol] | several | - | - | -
MAR02777 | L-carnitine [cytosol] -> L-carnitine [endoplasmic reticulum] | several | - | SLC22A5 | 10460205, 1296165, 16288981, 17466261, 2199597, 6219439, 6361812, 8353366 Closed in the default model.
Utilized Transport | L-carnitine [endoplasmic reticulum] + palmitate [cytosol] <-> L-carnitine [cytosol] + palmitate [endoplasmic reticulum] | several | - | - | 17466261
L-Carnitine Outward Transport (H+ Antiport) | H+ [extracellular] + L-carnitine [cytosol] -> H+ [cytosol] + L-carnitine [extracellular] | several | - | SLC22A4 | 12883891 Closed in the default model.
Carnitine Transport by Atb0 | chloride [extracellular] + L-carnitine [extracellular] + 2 Na+ [extracellular] -> chloride [cytosol] + L-carnitine [cytosol] + 2 Na+ [cytosol] | several | - | SLC6A14 | - Closed in the default model.
Facilitated Diffusion | L-carnitine [cytosol] + linoleic-carnitine [peroxisome] -> L-carnitine [peroxisome] + linoleic-carnitine [cytosol] | several | - | - | 14598172, 1735445, 18406340, 1988962, 2351134, 2355017, 6361812, 7892212, 8132483
Transport of Linoleyl Carnitine, Sodium Symport | linoleic-carnitine [cytosol] + Na+ [cytosol] -> Na+ [extracellular] + linoleic-carnitine [extracellular] | several | 3.1.1.4 | - | - Closed in the default model.
Transport of Linoleyl Carnitine | linoleic-carnitine [extracellular] <-> linoleic-carnitine [cytosol] | several | - | - | -
Transport of Linoleyl Carnitine, Diffusion | linoleic-carnitine [cytosol] -> linoleic-carnitine [extracellular] | several | - | - | - Closed in the default model.
Facilitated Diffusion | L-carnitine [cytosol] + arachidonyl-carnitine [peroxisome] -> arachidonyl-carnitine [cytosol] + L-carnitine [peroxisome] | several | - | - | 14598172, 1735445, 18406340, 1988962, 2351134, 2355017, 6361812, 7892212, 8132483
Utilized Transport | L-carnitine [endoplasmic reticulum] + oleate [cytosol] <-> L-carnitine [cytosol] + oleate [endoplasmic reticulum] | several | - | - | 17466261
Utilized Transport | gamma-linolenate [endoplasmic reticulum] + L-carnitine [cytosol] -> gamma-linolenate [cytosol] + L-carnitine [endoplasmic reticulum] | several | - | - | 17466261 Closed in the default model.
MAR00403 | ATP [cytosol] + gamma-linolenate [cytosol] + H2O [cytosol] -> ADP [cytosol] + gamma-linolenate [extracellular] + H+ [cytosol] + Pi [cytosol] | several | - | ABCA1 | 16858612
MAR00400 | gamma-linolenate [extracellular] -> gamma-linolenate [cytosol] | several | - | SLC27A6 or FABP3 or SLC27A1 or CD36 or SLC27A3 or FABP2 or FABP1 or FABP7 or FABP5 or SLC27A4 or FABP6 or FABP4 or FABP12 or FABP9 | 12883891, 12856180, 11023036, 1554704, 18021224, 4553030, 793184, 8725559, 8781017, 12739169 Closed in the default model.
Utilized Transport | L-carnitine [endoplasmic reticulum] + stearidonic acid [cytosol] -> L-carnitine [cytosol] + stearidonic acid [endoplasmic reticulum] | several | - | - | 17466261 Closed in the default model.
Utilized Transport | L-carnitine [cytosol] + linolenate [endoplasmic reticulum] -> L-carnitine [endoplasmic reticulum] + linolenate [cytosol] | several | - | - | 17466261 Closed in the default model.
Utilized Transport | L-carnitine [endoplasmic reticulum] + linoleate [cytosol] -> L-carnitine [cytosol] + linoleate [endoplasmic reticulum] | several | - | - | 17466261 Closed in the default model.
Utilized Transport | L-carnitine [endoplasmic reticulum] + palmitolate [cytosol] <-> L-carnitine [cytosol] + palmitolate [endoplasmic reticulum] | several | - | - | 17466261
Utilized Transport | dihomo-gamma-linolenate [endoplasmic reticulum] + L-carnitine [cytosol] -> dihomo-gamma-linolenate [cytosol] + L-carnitine [endoplasmic reticulum] | several | - | - | 17466261 Closed in the default model.
MAR00407 | ATP [cytosol] + dihomo-gamma-linolenate [cytosol] + H2O [cytosol] -> ADP [cytosol] + dihomo-gamma-linolenate [extracellular] + H+ [cytosol] + Pi [cytosol] | several | - | ABCA1 | 16858612 Closed in the default model.
MAR00404 | dihomo-gamma-linolenate [extracellular] -> dihomo-gamma-linolenate [cytosol] | several | - | SLC27A6 or FABP3 or SLC27A1 or CD36 or SLC27A3 or FABP2 or FABP1 or FABP7 or FABP5 or SLC27A4 or FABP6 or FABP4 or FABP12 or FABP9 | 12856180, 12883891, 11023036, 1554704, 18021224, 4553030, 793184, 8725559, 8781017, 12739169
Transport of Hexadecenoate (N-C16:1) via Carnitine Antiport | L-carnitine [extracellular] + palmitolate [cytosol] <-> L-carnitine [cytosol] + palmitolate [extracellular] | several | 2.7.8.27 | - | 22041191
MAR00225 | palmitolate [extracellular] -> palmitolate [cytosol] | several | - | SLC27A6 or FABP3 or SLC27A1 or CD36 or SLC27A3 or FABP2 or FABP1 or FABP7 or FABP5 or SLC27A4 or FABP6 or FABP4 or FABP12 or FABP9 | 12856180, 12883891, 11023036, 1554704, 18021224, 4553030, 793184, 8725559, 8781017, 12739169 Closed in the default model.
MAR00231 | ATP [cytosol] + H2O [cytosol] + palmitolate [cytosol] -> ADP [cytosol] + H+ [cytosol] + palmitolate [extracellular] + Pi [cytosol] | several | - | ABCA1 | 16858612 Closed in the default model.
MAR00351 | ATP [cytosol] + H2O [cytosol] + linolenate [cytosol] -> ADP [cytosol] + H+ [cytosol] + linolenate [extracellular] + Pi [cytosol] | several | - | ABCA1 | 16858612 Closed in the default model.
MAR00348 | linolenate [extracellular] -> linolenate [cytosol] | several | - | SLC27A6 or FABP3 or SLC27A1 or CD36 or SLC27A3 or FABP2 or FABP1 or FABP7 or FABP5 or SLC27A4 or FABP6 or FABP4 or FABP12 or FABP9 | 12883891, 12856180, 11023036, 1554704, 18021224, 4553030, 793184, 8725559, 8781017, 12739169
Transport of Octadecenoyl Coeznyme A into the Enterocytes | 2 oleate [cytosol] <-> 2 oleate [endoplasmic reticulum] | several | - | FABP1 | 9555061, 18511927, 9054409, 9082452, 19019918
Palmitate Er Export | palmitate [endoplasmic reticulum] -> palmitate [cytosol] | several | - | - | - Closed in the default model.
MAR00224 | ATP [cytosol] + H2O [cytosol] + palmitate [cytosol] -> ADP [cytosol] + H+ [cytosol] + palmitate [extracellular] + Pi [cytosol] | several | - | ABCA1 | 16858612 Closed in the default model.
MAR00216 | palmitate [extracellular] -> palmitate [cytosol] | several | - | SLC27A6 or FABP3 or SLC27A1 or CD36 or SLC27A3 or FABP2 or FABP1 or FABP7 or FABP5 or SLC27A4 or FABP6 or FABP4 or FABP12 or FABP9 | 12883891, 12856180, 11023036, 1554704, 18021224, 4553030, 793184, 8725559, 8781017, 12739169 Closed in the default model.
ATP-Binding Cassette (ABC) Tcdb:3.A.1.203.3 | ATP [cytosol] + H2O [cytosol] + palmitate [cytosol] -> ADP [cytosol] + H+ [cytosol] + palmitate [peroxisome] + Pi [cytosol] | several | - | ABCD1 | 18619829 Closed in the default model.
MAR09678 | palmitate [peroxisome] -> palmitate [cytosol] | several | - | - | - Closed in the default model.
MAR08939 | Na+ [extracellular] + palmitate [extracellular] -> Na+ [cytosol] + palmitate [cytosol] | several | 6.2.1.- | SLC27A6 or SLC27A1 or SLC27A3 or SLC27A4 | - Closed in the default model.
Transport of Hexadecanoate | ATP [cytosol] + CoA [cytosol] + palmitate [extracellular] -> AMP [cytosol] + palmitoyl-CoA [cytosol] + PPi [cytosol] | several | - | SLC27A4 | 10518211, 20086080, 12856180, 26635907 Closed in the default model.
MAR03011 | ATP [cytosol] + H2O [cytosol] + palmitoyl-CoA [cytosol] -> ADP [cytosol] + H+ [cytosol] + palmitoyl-CoA [peroxisome] + Pi [cytosol] | several | - | IDH3G or PDZD4 or ABCD1 or SLC6A8 or PNCK or DUSP9 or SSR4 or SRPK3 or BCAP31 or PLXNB3 or L1CAM | 18619829 Closed in the default model.
Fatty Acid Intracellular Transport | palmitoyl-CoA [cytosol] <-> palmitoyl-CoA [peroxisome] | several | - | - | -
Transport of Palmitoyl Coenzyme A | 2 palmitoyl-CoA [cytosol] <-> 2 palmitoyl-CoA [endoplasmic reticulum] | several | - | FABP1 | 9555061, 18511927, 9054409, 9082452, 19019918
MAR06124 | arachidonate [extracellular] + HCO3- [cytosol] + S-glutathionyl-2-4-dinitrobenzene [cytosol] -> arachidonate [cytosol] + HCO3- [extracellular] + S-glutathionyl-2-4-dinitrobenzene [extracellular] | several | - | SLCO1B1 | 14579113, 11076396 Closed in the default model.
MAR06125 | arachidonate [extracellular] + HCO3- [cytosol] + S-glutathionyl-ethacrynic acid [cytosol] -> arachidonate [cytosol] + HCO3- [extracellular] + S-glutathionyl-ethacrynic acid [extracellular] | several | - | SLCO1B1 | 14579113, 11076396 Closed in the default model.
MAR06218 | arachidonate [extracellular] + GSH [cytosol] + HCO3- [cytosol] -> arachidonate [cytosol] + GSH [extracellular] + HCO3- [extracellular] | several | - | SLCO2A1 | 11076394, 11076396, 14579113 Closed in the default model.
MAR08943 | arachidonate [extracellular] + Na+ [extracellular] -> arachidonate [cytosol] + Na+ [cytosol] | several | 6.2.1.- | SLC27A6 or SLC27A1 or SLC27A3 or SLC27A4 | - Closed in the default model.
Arachidonate (N-C18:1) Transport by FATP | arachidonate [extracellular] + ATP [cytosol] + CoA [cytosol] -> AMP [cytosol] + arachidonyl-CoA [cytosol] + PPi [cytosol] | several | - | SLC27A1 or SLC27A4 | -
MAR03014 | arachidonyl-CoA [cytosol] + ATP [cytosol] + H2O [cytosol] -> ADP [cytosol] + arachidonyl-CoA [peroxisome] + H+ [cytosol] + Pi [cytosol] | several | - | IDH3G or PDZD4 or ABCD1 or SLC6A8 or PNCK or DUSP9 or SSR4 or SRPK3 or BCAP31 or PLXNB3 or L1CAM | 18619829 Closed in the default model.
Fatty Acid Intracellular Transport | arachidonyl-CoA [cytosol] -> arachidonyl-CoA [peroxisome] | several | 2.3.1.21 | - | - Closed in the default model.
MAR06126 | glutathionyl-leukotriene C4 [cytosol] + HCO3- [cytosol] + leukotriene C4 [extracellular] -> glutathionyl-leukotriene C4 [extracellular] + HCO3- [extracellular] + leukotriene C4 [cytosol] | several | - | SLCO1B1 | 14579113, 11076396 Closed in the default model.
MAR01082 | leukotriene C4 [cytosol] -> leukotriene C4 [extracellular] | several | - | ABCC1 | 2753893, 10064732 Closed in the default model.
MAR06127 | HCO3- [cytosol] + leukotriene C4 [extracellular] + S-glutathionyl-2-4-dinitrobenzene [cytosol] -> HCO3- [extracellular] + leukotriene C4 [cytosol] + S-glutathionyl-2-4-dinitrobenzene [extracellular] | several | - | SLCO1B1 | 14579113, 11076396 Closed in the default model.
MAR06128 | HCO3- [cytosol] + leukotriene C4 [extracellular] + S-glutathionyl-ethacrynic acid [cytosol] -> HCO3- [extracellular] + leukotriene C4 [cytosol] + S-glutathionyl-ethacrynic acid [extracellular] | several | - | SLCO1B1 | 14579113, 11076396 Closed in the default model.
MAR08551 | HCO3- [cytosol] + leukotriene C4 [extracellular] -> HCO3- [extracellular] + leukotriene C4 [cytosol] | several | - | SLCO1B3 or SLCO1B1 | - Closed in the default model.
Leukotriene Transport by ABCa8 | ATP [cytosol] + H2O [cytosol] + leukotriene C4 [extracellular] -> ADP [cytosol] + H+ [cytosol] + leukotriene C4 [cytosol] + Pi [cytosol] | several | - | ABCA8 | - Closed in the default model.
MAR06130 | estrone 3-sulfate [extracellular] + glutathionyl-leukotriene C4 [cytosol] + HCO3- [cytosol] -> estrone 3-sulfate [cytosol] + glutathionyl-leukotriene C4 [extracellular] + HCO3- [extracellular] | several | - | SLCO1B1 | 14579113, 11076396 Closed in the default model.
MAR06139 | glutathionyl-leukotriene C4 [cytosol] + HCO3- [cytosol] + LTD4 [extracellular] -> glutathionyl-leukotriene C4 [extracellular] + HCO3- [extracellular] + LTD4 [cytosol] | several | - | SLCO1B1 | 14579113, 11076396 Closed in the default model.
MAR06251 | LTD4 [cytosol] -> LTD4 [extracellular] | several | - | - | 12883891, 12856180, 11023036, 1554704, 18021224, 4553030, 793184, 8725559, 8781017, 12739169 Closed in the default model.
MAR06140 | HCO3- [cytosol] + LTD4 [extracellular] + S-glutathionyl-2-4-dinitrobenzene [cytosol] -> HCO3- [extracellular] + LTD4 [cytosol] + S-glutathionyl-2-4-dinitrobenzene [extracellular] | several | - | SLCO1B1 | 14579113, 11076396 Closed in the default model.
MAR08553 | LTD4 [cytosol] <-> LTD4 [endoplasmic reticulum] | several | - | - | -
MAR06141 | HCO3- [cytosol] + LTD4 [extracellular] + S-glutathionyl-ethacrynic acid [cytosol] -> HCO3- [extracellular] + LTD4 [cytosol] + S-glutathionyl-ethacrynic acid [extracellular] | several | - | SLCO1B1 | 14579113, 11076396 Closed in the default model.
MAR06148 | glutathionyl-leukotriene C4 [cytosol] + HCO3- [cytosol] + leukotriene A4 [extracellular] -> glutathionyl-leukotriene C4 [extracellular] + HCO3- [extracellular] + leukotriene A4 [cytosol] | several | - | SLCO1B1 | 14579113, 11076396 Closed in the default model.
MAR06254 | leukotriene A4 [cytosol] -> leukotriene A4 [extracellular] | several | - | SLC22A10 | 12883891, 12856180, 11023036, 1554704, 18021224, 4553030, 793184, 8725559, 8781017, 12739169 Closed in the default model.
MAR06149 | HCO3- [cytosol] + leukotriene A4 [extracellular] + S-glutathionyl-2-4-dinitrobenzene [cytosol] -> HCO3- [extracellular] + leukotriene A4 [cytosol] + S-glutathionyl-2-4-dinitrobenzene [extracellular] | several | - | SLCO1B1 | 14579113, 11076396 Closed in the default model.
MAR01094 | leukotriene A4 [cytosol] -> leukotriene A4 [nucleus] | several | - | - | - Closed in the default model.
MAR08914 | leukotriene A4 [cytosol] <-> leukotriene A4 [endoplasmic reticulum] | several | - | - | -
MAR06150 | HCO3- [cytosol] + leukotriene A4 [extracellular] + S-glutathionyl-ethacrynic acid [cytosol] -> HCO3- [extracellular] + leukotriene A4 [cytosol] + S-glutathionyl-ethacrynic acid [extracellular] | several | - | SLCO1B1 | 14579113, 11076396 Closed in the default model.
MAR06221 | GSH [cytosol] + HCO3- [cytosol] + leukotriene A4 [extracellular] -> GSH [extracellular] + HCO3- [extracellular] + leukotriene A4 [cytosol] | several | - | SLCO2A1 | 11076394, 11076396, 14579113 Closed in the default model.
MAR06163 | glutathionyl-leukotriene C4 [cytosol] + HCO3- [cytosol] + prostaglandin A1 [extracellular] -> glutathionyl-leukotriene C4 [extracellular] + HCO3- [extracellular] + prostaglandin A1 [cytosol] | several | - | SLCO1B1 | 14579113, 11076396 Closed in the default model.
MAR06259 | prostaglandin A1 [cytosol] <-> prostaglandin A1 [extracellular] | several | - | SLC22A10 | 12883891, 12856180, 11023036, 1554704, 18021224, 4553030, 793184, 8725559, 8781017, 12739169
MAR06164 | HCO3- [cytosol] + prostaglandin A1 [extracellular] + S-glutathionyl-2-4-dinitrobenzene [cytosol] -> HCO3- [extracellular] + prostaglandin A1 [cytosol] + S-glutathionyl-2-4-dinitrobenzene [extracellular] | several | - | SLCO1B1 | 14579113, 11076396 Closed in the default model.
MAR06165 | HCO3- [cytosol] + prostaglandin A1 [extracellular] + S-glutathionyl-ethacrynic acid [cytosol] -> HCO3- [extracellular] + prostaglandin A1 [cytosol] + S-glutathionyl-ethacrynic acid [extracellular] | several | - | SLCO1B1 | 14579113, 11076396 Closed in the default model.
MAR06224 | GSH [cytosol] + HCO3- [cytosol] + prostaglandin A1 [extracellular] -> GSH [extracellular] + HCO3- [extracellular] + prostaglandin A1 [cytosol] | several | - | SLCO2A1 | 11076394, 11076396, 14579113 Closed in the default model.
MAR06166 | glutathionyl-leukotriene C4 [cytosol] + HCO3- [cytosol] + prostaglandin A2 [extracellular] -> glutathionyl-leukotriene C4 [extracellular] + HCO3- [extracellular] + prostaglandin A2 [cytosol] | several | - | SLCO1B1 | 14579113, 11076396 Closed in the default model.
MAR06260 | prostaglandin A2 [cytosol] -> prostaglandin A2 [extracellular] | several | - | - | 12883891, 12856180, 11023036, 1554704, 18021224, 4553030, 793184, 8725559, 8781017, 12739169 Closed in the default model.
MAR06167 | HCO3- [cytosol] + prostaglandin A2 [extracellular] + S-glutathionyl-2-4-dinitrobenzene [cytosol] -> HCO3- [extracellular] + prostaglandin A2 [cytosol] + S-glutathionyl-2-4-dinitrobenzene [extracellular] | several | - | SLCO1B1 | 14579113, 11076396 Closed in the default model.
Transport of Prostaglandin A2, Lactate Antiport | L-lactate [extracellular] + prostaglandin A2 [cytosol] <-> L-lactate [cytosol] + prostaglandin A2 [extracellular] | several | - | - | 11997326
MAR06018 | L-lactate [cytosol] + pyruvate [extracellular] -> L-lactate [extracellular] + pyruvate [cytosol] | several | - | SLC16A8 or SLC16A6 or SLC16A7 or SLC16A3 or SLC16A1 or SLC16A4 or SLC16A5 | 12739169 Closed in the default model.
MAR05998 | H+ [extracellular] + L-lactate [extracellular] -> H+ [cytosol] + L-lactate [cytosol] | several | - | SLC16A8 or SLC16A6 or SLC16A7 or SLC16A3 or SLC16A1 or SLC16A4 or SLC16A5 | 12739169, 18305372 Closed in the default model.
MAR06038 | formate [extracellular] + L-lactate [cytosol] -> formate [cytosol] + L-lactate [extracellular] | several | - | SLC16A8 or SLC16A6 or SLC16A7 or SLC16A3 or SLC16A1 or SLC16A4 or SLC16A5 | 12739169 Closed in the default model.

Subsystem: Transport reactions